# Thiamine metabolism - Myroides sp. JBRI-B21084
KEGG pathway mcla00730
Organism: Myroides sp. JBRI-B21084 (Prokaryotes > Bacteria > Bacteroidota > Myroides)
Genes are placed on KEGG's reference pathway by orthology. The organism may not use every step.
Class: Metabolism > Metabolism of cofactors and vitamins

[Reactions]
- Thiamin monophosphate => Thiamin diphosphate. ATP + Thiamin monophosphate <=> ADP + Thiamin diphosphate (R00617, EC 2.7.4.16). Catalysed by thiamine-monophosphate kinase: thiL (P3875_10920).
- Thiamin monophosphate => Thiamine. Thiamin monophosphate + H2O <=> Thiamine + Orthophosphate (R02135, EC 3.1.3.1, 3.1.3.100). Catalysed by alkaline phosphatase: P3875_07810; ribosome biogenesis GTPase / thiamine phosphate phosphatase: rsgA (P3875_05145).
- Thiamine => Thiamin diphosphate. ATP + Thiamine <=> AMP + Thiamin diphosphate (R00619, EC 2.7.6.2). Catalysed by thiamine pyrophosphokinase: P3875_07465.
- Thiamin diphosphate => Thiamin monophosphate. Thiamin diphosphate + H2O <=> Thiamin monophosphate + Orthophosphate (R00615, EC 3.6.1.-). Catalysed by ribosome biogenesis GTPase / thiamine phosphate phosphatase: rsgA.
- Thiamin diphosphate => Thiamin triphosphate. Thiamin diphosphate + ADP <=> Thiamin triphosphate + AMP (R11319, EC 2.7.4.3). Catalysed by adenylate kinase: P3875_11545.
- D-Glyceraldehyde 3-phosphate + Pyruvate => 1-Deoxy-D-xylulose 5-phosphate. Pyruvate + D-Glyceraldehyde 3-phosphate <=> 1-Deoxy-D-xylulose 5-phosphate + CO2 (R05636, EC 2.2.1.7). Catalysed by 1-deoxy-D-xylulose-5-phosphate synthase: P3875_03530.
- [Enzyme]-cysteine + L-Cysteine => [Enzyme]-S-sulfanylcysteine. [Enzyme]-cysteine + L-Cysteine <=> [Enzyme]-S-sulfanylcysteine + L-Alanine (R07460, EC 2.8.1.7). Catalysed by cysteine desulfurase: P3875_08430.
